A KEGG organism pathway
Organism: Microbacterium plantarum (Prokaryotes > Bacteria > Actinomycetota > Microbacterium)
Derived from the reference map by orthology, which does not show that the pathway is active here.
Only part of this genome's gene assignments is listed here. (part 1 of 2)

## Reaction sequence 1
1) beta-D-Glucose 6-phosphate <=> D-Glucono-1,5-lactone 6-phosphate. beta-D-Glucose 6-phosphate + NADP+ <=> D-Glucono-1,5-lactone 6-phosphate + NADPH + H+ (R02736, EC 1.1.1.363, 1.1.1.49). Catalysed by glucose-6-phosphate 1-dehydrogenase: zwf (VC184_05680). Alternatively: beta-D-Glucose 6-phosphate + NAD+ <=> D-Glucono-1,5-lactone 6-phosphate + NADH + H+ (R10907, EC 1.1.1.363). Catalysed by glucose-6-phosphate 1-dehydrogenase: zwf.
2) D-Glucono-1,5-lactone 6-phosphate <=> 6-Phospho-D-gluconate. D-Glucono-1,5-lactone 6-phosphate + H2O <=> 6-Phospho-D-gluconate (R02035, EC 3.1.1.31). Catalysed by 6-phosphogluconolactonase: pgl (VC184_05670).
3) 6-Phospho-D-gluconate <=> D-Ribulose 5-phosphate. 6-Phospho-D-gluconate + NADP+ <=> D-Ribulose 5-phosphate + CO2 + NADPH + H+ (R01528, EC 1.1.1.44). Catalysed by 6-phosphogluconate dehydrogenase: gndA (VC184_08770). Alternatively: 6-Phospho-D-gluconate + NAD+ <=> D-Ribulose 5-phosphate + CO2 + NADH + H+ (R10221, EC 1.1.1.343). Catalysed by 6-phosphogluconate dehydrogenase: gndA.
4) D-Ribulose 5-phosphate <=> D-Xylulose 5-phosphate (R01529, EC 5.1.3.1). Catalysed by ribulose-phosphate 3-epimerase: rpe (VC184_08065).
5) From the product of step 3: D-Ribulose 5-phosphate <=> D-Ribose 5-phosphate. D-Ribose 5-phosphate <=> D-Ribulose 5-phosphate (R01056, EC 5.3.1.6). Catalysed by ribose 5-phosphate isomerase B: VC184_01040, VC184_07425.
6) D-Ribose 5-phosphate + D-Xylulose 5-phosphate <=> Sedoheptulose 7-phosphate + D-Glyceraldehyde 3-phosphate. Sedoheptulose 7-phosphate + D-Glyceraldehyde 3-phosphate <=> D-Ribose 5-phosphate + D-Xylulose 5-phosphate (R01641, EC 2.2.1.1). Catalysed by transketolase: tkt (VC184_05695), tkt (VC184_10545), VC184_14170.
7) Sedoheptulose 7-phosphate + D-Glyceraldehyde 3-phosphate <=> D-Erythrose 4-phosphate + D-Fructose 6-phosphate (R08575, EC 2.2.1.2). Catalysed by transaldolase: tal (VC184_05690).
8) D-Erythrose 4-phosphate + D-Xylulose 5-phosphate <=> D-Fructose 6-phosphate + D-Glyceraldehyde 3-phosphate. D-Fructose 6-phosphate + D-Glyceraldehyde 3-phosphate <=> D-Erythrose 4-phosphate + D-Xylulose 5-phosphate (R01067, EC 2.2.1.1). Catalysed by transketolase: tkt, VC184_14170.
9) D-Fructose 6-phosphate <=> alpha-D-Glucose 6-phosphate. alpha-D-Glucose 6-phosphate <=> D-Fructose 6-phosphate (R13199, EC 5.3.1.9). Catalysed by glucose-6-phosphate isomerase: pgi (VC184_03255), VC184_05685.
10) alpha-D-Glucose 6-phosphate <=> beta-D-Glucose 6-phosphate (R02739, EC 5.3.1.9). Catalysed by glucose-6-phosphate isomerase: pgi, VC184_05685.

## Reaction sequence 2 (genes listed for only part of it)
1) Oxaloacetate + Propanoyl-CoA <=> 2-Methylcitrate. 2-Methylcitrate + CoA <=> Propanoyl-CoA + Oxaloacetate + H2O (R00931, EC 2.3.3.5). Catalysed by 2-methylcitrate synthase: VC184_02225.
2) 2-Methylcitrate <=> 2-Methyl-trans-aconitate. Reaction R11263.
3) 2-Methyl-trans-aconitate <=> (Z)-But-2-ene-1,2,3-tricarboxylate. Reaction R11264.
* Alternative to steps 2-3: 2-Methylcitrate <=> (Z)-But-2-ene-1,2,3-tricarboxylate. 2-Methylcitrate <=> (Z)-But-2-ene-1,2,3-tricarboxylate + H2O (R04424, EC 4.2.1.79). Catalysed by 2-methylcitrate dehydratase: VC184_02215.
4) (Z)-But-2-ene-1,2,3-tricarboxylate <=> (2S,3R)-3-Hydroxybutane-1,2,3-tricarboxylate. (2S,3R)-3-Hydroxybutane-1,2,3-tricarboxylate <=> (Z)-But-2-ene-1,2,3-tricarboxylate + H2O (R04425, EC 4.2.1.99). Catalysed by aconitate hydratase A / 2-methylisocitrate dehydratase: acnA (VC184_06120).
5) (2S,3R)-3-Hydroxybutane-1,2,3-tricarboxylate <=> Succinate. (2S,3R)-3-Hydroxybutane-1,2,3-tricarboxylate <=> Pyruvate + Succinate (R00409, EC 4.1.3.30). Catalysed by isocitrate/methylisocitrate lyase: aceA (VC184_03855); methylisocitrate lyase: prpB (VC184_02220).
6) Succinate <=> Fumarate. Quinone + Succinate <=> Hydroquinone + Fumarate (R02164, EC 1.3.5.1). Catalysed by succinate dehydrogenase flavoprotein subunit: sdhA (VC184_12385); succinate dehydrogenase cytochrome b subunit: sdhC (VC184_12375).
7) Fumarate <=> (S)-Malate. (S)-Malate <=> Fumarate + H2O (R01082, EC 4.2.1.2). Catalysed by fumarate hydratase, class II: VC184_08585.
8) (S)-Malate <=> Oxaloacetate. (S)-Malate + NAD+ <=> Oxaloacetate + NADH + H+ (R00342, EC 1.1.1.37). Catalysed by malate dehydrogenase: VC184_01360. Alternatively: (S)-Malate + Quinone <=> Oxaloacetate + Hydroquinone (R00361, EC 1.1.5.4). Catalysed by malate dehydrogenase (quinone): VC184_10770.

## Reaction sequence 3
1) D-Ribulose 5-phosphate + Formaldehyde <=> D-arabino-Hex-3-ulose 6-phosphate (R05338, EC 4.1.2.43). Catalysed by 3-hexulose-6-phosphate synthase: hxlA (VC184_14665).
2) D-arabino-Hex-3-ulose 6-phosphate <=> D-Fructose 6-phosphate (R05339, EC 5.3.1.27). Catalysed by 6-phospho-3-hexuloisomerase: hxlB (VC184_14670).
3) D-Fructose 6-phosphate <=> D-Fructose 1,6-bisphosphate. ATP + D-Fructose 6-phosphate <=> ADP + D-Fructose 1,6-bisphosphate (R00756, EC 2.7.1.11). Catalysed by ATP-dependent phosphofructokinase / diphosphate-dependent phosphofructokinase: VC184_10805.
4) D-Fructose 1,6-bisphosphate <=> D-Glyceraldehyde 3-phosphate. D-Fructose 1,6-bisphosphate <=> Glycerone phosphate + D-Glyceraldehyde 3-phosphate (R01068, EC 4.1.2.13). Catalysed by fructose-bisphosphate aldolase, class II: fbaA (VC184_08550).

## Reaction sequence 4
1) Acetyl-CoA <=> Acetyl phosphate. Acetyl-CoA + Orthophosphate <=> CoA + Acetyl phosphate (R00230, EC 2.3.1.8). Catalysed by phosphate acetyltransferase: pta (VC184_04520).
2) Acetyl phosphate <=> Acetate. ATP + Acetate <=> ADP + Acetyl phosphate (R00315, EC 2.7.2.1). Catalysed by acetate kinase: VC184_04525.

## Reaction sequence 5 (genes listed for only part of it)
1) CO2 + D-Ribulose 1,5-bisphosphate <=> 3-Phospho-D-glycerate. Reaction R00024.
2) 3-Phospho-D-glycerate <=> 3-Phospho-D-glyceroyl phosphate. ATP + 3-Phospho-D-glycerate <=> ADP + 3-Phospho-D-glyceroyl phosphate (R01512, EC 2.7.2.3). Catalysed by phosphoglycerate kinase: VC184_05650.
3) 3-Phospho-D-glyceroyl phosphate <=> D-Glyceraldehyde 3-phosphate. D-Glyceraldehyde 3-phosphate + Orthophosphate + NAD+ <=> 3-Phospho-D-glyceroyl phosphate + NADH + H+ (R01061, EC 1.2.1.12). Catalysed by glyceraldehyde 3-phosphate dehydrogenase (phosphorylating): gap (VC184_05645).
4) D-Glyceraldehyde 3-phosphate <=> Glycerone phosphate (R01015, EC 5.3.1.1). Catalysed by triosephosphate isomerase (TIM): VC184_01035, tpiA (VC184_05655).
5) D-Glyceraldehyde 3-phosphate + Glycerone phosphate <=> D-Fructose 1,6-bisphosphate. Reaction R01068 (fbaA), as in step 4 of reaction sequence 3.
6) D-Fructose 1,6-bisphosphate <=> D-Fructose 6-phosphate. D-Fructose 1,6-bisphosphate + H2O <=> D-Fructose 6-phosphate + Orthophosphate (R00762, EC 3.1.3.11). Catalysed by fructose-1,6-bisphosphatase II: glpX (VC184_08545).
7) D-Fructose 6-phosphate + D-Glyceraldehyde 3-phosphate <=> D-Erythrose 4-phosphate + D-Xylulose 5-phosphate. Reaction R01067 (tkt, VC184_14170), as in step 8 of reaction sequence 1.
8) D-Erythrose 4-phosphate + Glycerone phosphate <=> Sedoheptulose 1,7-bisphosphate. Sedoheptulose 1,7-bisphosphate <=> Glycerone phosphate + D-Erythrose 4-phosphate (R01829, EC 4.1.2.13). Catalysed by fructose-bisphosphate aldolase, class II: fbaA.
9) From the product of step 7: D-Erythrose 4-phosphate + D-Fructose 6-phosphate <=> Sedoheptulose 7-phosphate + D-Glyceraldehyde 3-phosphate. Reaction R08575 (tal), as in step 7 of reaction sequence 1.
10) From the product of step 8: Sedoheptulose 1,7-bisphosphate <=> Sedoheptulose 7-phosphate. Reaction R01845.
11) Sedoheptulose 7-phosphate + D-Glyceraldehyde 3-phosphate <=> D-Ribose 5-phosphate + D-Xylulose 5-phosphate. Reaction R01641 (tkt, VC184_14170), as in step 6 of reaction sequence 1.
12) D-Ribose 5-phosphate <=> D-Ribulose 5-phosphate. Reaction R01056 (VC184_01040, VC184_07425), as in step 5 of reaction sequence 1.
13) From the product of step 11: D-Xylulose 5-phosphate <=> D-Ribulose 5-phosphate. Reaction R01529 (rpe), as in step 4 of reaction sequence 1.
14) D-Ribulose 5-phosphate <=> D-Ribulose 1,5-bisphosphate. Reaction R01523.

## Reaction sequence 6 (genes listed for only part of it)
1) Acetyl-CoA <=> Pyruvate. Reaction R01196 or R10866.
2) Pyruvate <=> Phosphoenolpyruvate. Reaction R00199 or R00206.
3) Phosphoenolpyruvate <=> Oxaloacetate. Orthophosphate + Oxaloacetate <=> H2O + Phosphoenolpyruvate + CO2 (R00345, EC 4.1.1.31). Catalysed by phosphoenolpyruvate carboxylase: VC184_08705.
* Alternative to steps 2-3: Pyruvate <=> Oxaloacetate. ATP + Pyruvate + HCO3- <=> ADP + Orthophosphate + Oxaloacetate (R00344, EC 6.4.1.1). Catalysed by pyruvate carboxylase: VC184_05305.
4) Oxaloacetate <=> (S)-Malate. Reaction R00342 (VC184_01360), as in step 8 of reaction sequence 2.
5) (S)-Malate <=> Fumarate. Reaction R01082 (VC184_08585), as in step 7 of reaction sequence 2.
6) Fumarate <=> Succinate. Reaction R02164 (sdhA, sdhC), as in step 6 of reaction sequence 2.
7) Succinate <=> Succinyl-CoA. ATP + Succinate + CoA <=> ADP + Orthophosphate + Succinyl-CoA (R00405, EC 6.2.1.5). Catalysed by succinyl-CoA synthetase alpha subunit: sucD (VC184_12755); succinyl-CoA synthetase beta subunit: sucC (VC184_12760).
8) Succinyl-CoA <=> 2-Oxoglutarate. Reaction R01197.
9) 2-Oxoglutarate <=> Isocitrate. Isocitrate + NADP+ <=> 2-Oxoglutarate + CO2 + NADPH + H+ (R00267, EC 1.1.1.42). Catalysed by isocitrate dehydrogenase: VC184_12605.
10) Isocitrate <=> cis-Aconitate. Isocitrate <=> cis-Aconitate + H2O (R01900, EC 4.2.1.3). Catalysed by aconitate hydratase A / 2-methylisocitrate dehydratase: acnA.
11) cis-Aconitate <=> Citrate. Citrate <=> cis-Aconitate + H2O (R01325, EC 4.2.1.3). Catalysed by aconitate hydratase A / 2-methylisocitrate dehydratase: acnA.
12) Citrate <=> (3S)-Citryl-CoA. Reaction R01322.
13) (3S)-Citryl-CoA <=> Oxaloacetate + Acetyl-CoA. Reaction R00354.

## Reaction sequence 7 (genes listed for only part of it)
1) 3,4-Dihydroxyphenylacetate <=> 2-Hydroxy-5-carboxymethylmuconate semialdehyde. Reaction R03303.
2) 2-Hydroxy-5-carboxymethylmuconate semialdehyde <=> 5-Carboxymethyl-2-hydroxymuconate. 2-Hydroxy-5-carboxymethylmuconate semialdehyde + NAD+ + H2O <=> 5-Carboxymethyl-2-hydroxymuconate + NADH + H+ (R04418, EC 1.2.1.60). Catalysed by 5-carboxymethyl-2-hydroxymuconic-semialdehyde dehydrogenase: hpaE (VC184_02945).
3) 5-Carboxymethyl-2-hydroxymuconate <=> 5-Carboxy-2-oxohept-3-enedioate. Reaction R04379.
4) 5-Carboxy-2-oxohept-3-enedioate <=> 2-Hydroxyhepta-2,4-dienedioate. 5-Carboxy-2-oxohept-3-enedioate <=> 2-Hydroxyhepta-2,4-dienedioate + CO2 (R04380, EC 4.1.1.68). Catalysed by 5-oxopent-3-ene-1,2,5-tricarboxylate decarboxylase / 2-hydroxyhepta-2,4-diene-1,7-dioate isomerase: VC184_02955.
5) 2-Hydroxyhepta-2,4-dienedioate <=> 2-Oxohept-3-enedioate. 2-Oxohept-3-enedioate <=> 2-Hydroxyhepta-2,4-dienedioate (R04134, EC 5.3.3.-). Catalysed by 5-oxopent-3-ene-1,2,5-tricarboxylate decarboxylase / 2-hydroxyhepta-2,4-diene-1,7-dioate isomerase: VC184_02955.

## Further reactions
* Acetyl-CoA <=> Malonyl-CoA. ATP + Acetyl-CoA + HCO3- <=> ADP + Orthophosphate + Malonyl-CoA (R00742, EC 6.4.1.2). Catalysed by acetyl-CoA/propionyl-CoA/long-chain acyl-CoA carboxylase, biotin carboxylase, biotin carboxyl carrier protein: VC184_12260.
* 3-Hydroxypropionyl-CoA <=> Propenoyl-CoA. 3-Hydroxypropionyl-CoA <=> Propenoyl-CoA + H2O (R03045, EC 4.2.1.17). Catalysed by enoyl-CoA hydratase: VC184_02235.
* Propanoyl-CoA <=> (S)-Methylmalonyl-CoA. ATP + Propanoyl-CoA + HCO3- <=> ADP + Orthophosphate + (S)-Methylmalonyl-CoA (R01859, EC 6.4.1.3). Catalysed by acetyl-CoA/propionyl-CoA/long-chain acyl-CoA carboxylase, biotin carboxylase, biotin carboxyl carrier protein: VC184_12260; propionyl-CoA/long-chain acyl-CoA carboxylase carboxyl transferase subunit: VC184_12225.
* Crotonoyl-CoA <=> (S)-3-Hydroxybutanoyl-CoA. (S)-3-Hydroxybutanoyl-CoA <=> Crotonoyl-CoA + H2O (R03026, EC 4.2.1.17). Catalysed by enoyl-CoA hydratase: VC184_02235.
* Acetoacetyl-CoA <=> Acetyl-CoA. 2 Acetyl-CoA <=> CoA + Acetoacetyl-CoA (R00238, EC 2.3.1.16, 2.3.1.9). Catalysed by acetyl-CoA C-acetyltransferase: VC184_06715; acetyl-CoA acyltransferase: VC184_06150.
* Catechol <=> 2-Hydroxymuconate semialdehyde. Catechol + Oxygen <=> 2-Hydroxymuconate semialdehyde (R00816, EC 1.13.11.2). Catalysed by catechol 2,3-dioxygenase: VC184_00875.
* Acetaldehyde <=> Acetyl-CoA. Acetaldehyde + CoA + NAD+ <=> Acetyl-CoA + NADH + H+ (R00228, EC 1.2.1.10). Catalysed by acetaldehyde dehydrogenase / alcohol dehydrogenase: adhE (VC184_05230).
* 4-Methylcatechol <=> 2-Hydroxy-5-methyl-cis,cis-muconic semialdehyde. 4-Methylcatechol + Oxygen <=> 2-Hydroxy-5-methyl-cis,cis-muconic semialdehyde (R05295, EC 1.13.11.2). Catalysed by catechol 2,3-dioxygenase: VC184_00875.
* Oxaloacetate + Acetyl-CoA <=> Citrate. Citrate + CoA <=> Acetyl-CoA + H2O + Oxaloacetate (R00351, EC 2.3.3.5). Catalysed by 2-methylcitrate synthase: VC184_02225.
* Isocitrate <=> Oxalosuccinate. Isocitrate + NADP+ <=> Oxalosuccinate + NADPH + H+ (R01899, EC 1.1.1.42). Catalysed by isocitrate dehydrogenase: VC184_12605.
* Oxalosuccinate <=> 2-Oxoglutarate. Oxalosuccinate <=> 2-Oxoglutarate + CO2 (R00268, EC 1.1.1.42). Catalysed by isocitrate dehydrogenase: VC184_12605.
* 2-Oxoglutarate <=> L-Glutamate. L-Glutamate + NADP+ + H2O <=> 2-Oxoglutarate + Ammonia + NADPH + H+ (R00248, EC 1.4.1.13, 1.4.1.4). Catalysed by glutamate dehydrogenase (NADP+): gdhA (VC184_08710); glutamate synthase (NADPH) large chain: gltB (VC184_08010); glutamate synthase (NADPH) small chain: VC184_08005.
* 5-Aminopentanoate <=> 5-Oxopentanoate. 5-Aminopentanoate + 2-Oxoglutarate <=> 5-Oxopentanoate + L-Glutamate (R02274, EC 2.6.1.48). Catalysed by 4-aminobutyrate aminotransferase / (S)-3-amino-2-methylpropionate transaminase / 5-aminovalerate transaminase: gabT (VC184_03905).
* 5-Oxopentanoate <=> Glutarate. 5-Oxopentanoate + NAD+ + H2O <=> Glutarate + NADH + H+ (R02401, EC 1.2.1.20). Catalysed by succinate-semialdehyde dehydrogenase / glutarate-semialdehyde dehydrogenase: VC184_03930, VC184_03935.
* Glutaryl-CoA <=> Crotonoyl-CoA. Glutaryl-CoA + Electron-transferring flavoprotein <=> Crotonoyl-CoA + Reduced electron-transferring flavoprotein + CO2 (R02488, EC 1.3.8.6). Catalysed by glutaryl-CoA dehydrogenase: VC184_12795.
* Glycine <=> L-Serine. 5,10-Methylenetetrahydrofolate + Glycine + H2O <=> Tetrahydrofolate + L-Serine (R00945, EC 2.1.2.1). Catalysed by glycine hydroxymethyltransferase: glyA (VC184_12535).
* D-Glycerate <=> 2-Phospho-D-glycerate. D-Glycerate + ATP <=> 2-Phospho-D-glycerate + ADP (R08572, EC 2.7.1.165). Catalysed by glycerate 2-kinase: VC184_02670.
* 2-Phospho-D-glycerate <=> Phosphoenolpyruvate. 2-Phospho-D-glycerate <=> Phosphoenolpyruvate + H2O (R00658, EC 4.2.1.11). Catalysed by enolase 1/2/3: eno (VC184_08680).
* trans-Cinnamate <=> cis-3-(3-Carboxyethenyl)-3,5-cyclohexadiene-1,2-diol. trans-Cinnamate + Oxygen + NADH + H+ <=> cis-3-(3-Carboxyethenyl)-3,5-cyclohexadiene-1,2-diol + NAD+ (R06783, EC 1.14.12.19). Catalysed by 3-phenylpropionate/trans-cinnamate dioxygenase ferredoxin component: VC184_05725.
* 4-Methylbenzyl alcohol <=> p-Tolualdehyde. 4-Methylbenzyl alcohol + NAD+ <=> p-Tolualdehyde + NADH + H+ (R05282, EC 1.1.1.90). Catalysed by aryl-alcohol dehydrogenase: VC184_10960.
* 2-Methylbenzyl alcohol <=> 2-Methylbenzaldehyde. 2-Methylbenzyl alcohol + NAD+ <=> 2-Methylbenzaldehyde + NADH + H+ (R05348, EC 1.1.1.90). Catalysed by aryl-alcohol dehydrogenase: VC184_10960.
* 3-Methylbenzyl alcohol <=> 3-Methylbenzaldehyde. 3-Methylbenzyl alcohol + NAD+ <=> 3-Methylbenzaldehyde + NADH + H+ (R05347, EC 1.1.1.90). Catalysed by aryl-alcohol dehydrogenase: VC184_10960.
* 5-Carboxy-2-pentenoyl-CoA <=> (3S)-3-Hydroxyadipyl-CoA. 5-Carboxy-2-pentenoyl-CoA + H2O <=> (3S)-3-Hydroxyadipyl-CoA (R06942, EC 4.2.1.17). Catalysed by enoyl-CoA hydratase: VC184_02235.
* (3S)-3-Hydroxyadipyl-CoA <=> 3-Oxoadipyl-CoA. (3S)-3-Hydroxyadipyl-CoA + NAD+ <=> 3-Oxoadipyl-CoA + NADH + H+ (R06941, EC 1.1.1.157). Catalysed by 3-hydroxybutyryl-CoA dehydrogenase: VC184_01020.
* 3-Oxoadipyl-CoA <=> Succinyl-CoA. Succinyl-CoA + Acetyl-CoA <=> CoA + 3-Oxoadipyl-CoA (R00829, EC 2.3.1.16). Catalysed by acetyl-CoA acyltransferase: VC184_06150.
* Acetate <=> Acetyl-CoA. ATP + Acetate + CoA <=> AMP + Diphosphate + Acetyl-CoA (R00235, EC 6.2.1.1). Catalysed by acetyl-CoA synthetase: VC184_04450, acs (VC184_10715).
* (2R)-O-Phospho-3-sulfolactate <=> (2R)-3-Sulfolactate. (2R)-O-Phospho-3-sulfolactate + H2O <=> (2R)-3-Sulfolactate + Orthophosphate (R05789, EC 3.1.3.71). Catalysed by 2-phosphosulfolactate phosphatase: VC184_14120.
* (2R)-3-Sulfolactate <=> 3-Sulfopyruvate. (2R)-3-Sulfolactate + NAD+ <=> 3-Sulfopyruvate + NADH + H+ (R07136, EC 1.1.1.37). Catalysed by malate dehydrogenase: VC184_01360.
* L-Aspartate <=> 4-Phospho-L-aspartate. ATP + L-Aspartate <=> ADP + 4-Phospho-L-aspartate (R00480, EC 2.7.2.4). Catalysed by aspartate kinase: VC184_10795.
* 4-Phospho-L-aspartate <=> L-Aspartate 4-semialdehyde. L-Aspartate 4-semialdehyde + Orthophosphate + NADP+ <=> 4-Phospho-L-aspartate + NADPH + H+ (R02291, EC 1.2.1.11). Catalysed by aspartate-semialdehyde dehydrogenase: VC184_10775.
* Ascorbate <=> L-Ascorbate 6-phosphate. Protein N(pi)-phospho-L-histidine + Ascorbate <=> Protein histidine + L-Ascorbate 6-phosphate (R07671, EC 2.7.1.194). Catalysed by ascorbate PTS system EIIA or EIIAB component: VC184_10535; ascorbate PTS system EIIB component: VC184_10530; ascorbate PTS system EIIC component: VC184_10525.
* 2-Dehydro-3-deoxy-6-phospho-D-gluconate <=> Pyruvate + D-Glyceraldehyde 3-phosphate. 2-Dehydro-3-deoxy-6-phospho-D-gluconate <=> D-Glyceraldehyde 3-phosphate + Pyruvate (R05605, EC 4.1.2.14). Catalysed by 2-dehydro-3-deoxyphosphogluconate aldolase / (4S)-4-hydroxy-2-oxoglutarate aldolase: VC184_01335, eda (VC184_08765).
* Benzyl alcohol <=> Benzaldehyde. Benzyl alcohol + NAD+ <=> Benzaldehyde + NADH + H+ (R01763, EC 1.1.1.90). Catalysed by aryl-alcohol dehydrogenase: VC184_10960.
* Nitrite <=> Ammonia. Ammonia + 3 NAD+ + 2 H2O <=> Nitrite + 3 NADH + 3 H+ (R00787, EC 1.7.1.15). Catalysed by nitrite reductase (NADH) large subunit: nirB (VC184_01605); nitrite reductase (NADH) small subunit: nirD (VC184_01600).
* Thiosulfate <=> Tetrathionate. 2 Thiosulfate + Decylubiquinone <=> Tetrathionate + Decylubiquinol (R07177, EC 1.8.5.2). Catalysed by thiosulfate dehydrogenase (quinone) large subunit: VC184_03040.
* Acetaldehyde <=> Acetate. Acetaldehyde + NADP+ + H2O <=> Acetate + NADPH + H+ (R00711, EC 1.2.1.-). Catalysed by aldehyde dehydrogenase: VC184_16225.
* (S)-Malate <=> Glyoxylate. (S)-Malate + CoA <=> Acetyl-CoA + H2O + Glyoxylate (R00472, EC 2.3.3.9). Catalysed by malate synthase: aceB (VC184_03850).
* Pyruvate <=> Phosphoenolpyruvate. ATP + Pyruvate <=> ADP + Phosphoenolpyruvate (R00200, EC 2.7.1.40). Catalysed by pyruvate kinase: pyk (VC184_08000).

The pathway described above: Microbial metabolism in diverse environments - Microbacterium plantarum
KEGG pathway mpln01120
Class: Pathway map
